One subsystem of R_gnavus (DriesClose/Validation-PaRMMoSaHN), a genome-scale metabolic model of an organism or community that the file does not name: 3 reactions.

reaction | equation | compartment | EC | gene rule | PMID
Acetate:CoA ligase (AMP-forming) | ATP + CoA + Acetate → PPi + H+ + AMP + Acetyl-CoA | cytosol | 6.2.1.1 | - | -
ATP:acetate adenylyltransferase | ATP + Acetate → PPi + Acetyl adenylate | cytosol | 6.2.1.1 | - | -
acetyl adenylate:CoA acetyltransferase | CoA + Acetyl adenylate → H+ + AMP + Acetyl-CoA | cytosol | 6.2.1.1 | - | -

Subsystem: lupulone and humulone biosynthesis